One subsystem of AGORA2 Blautia torques ERR1204037, a genome-scale metabolic model of Blautia torques ERR1204037, version 2.01: 5 reactions and 11 genes.

- D-Glutamate <=> L-glutamate in the cytosol. glutamate racemase (EC 5.1.1.3), encoded by ERR1204037.contigs.RAST.CDS.515.
- ATP + L-glutamate + Ammonium => ADP + L-glutamine + H+ + phosphate in the cytosol. Glutamine Synthetase (EC 6.3.1.2), encoded by ERR1204037.contigs.RAST.CDS.1496 or ERR1204037.contigs.RAST.CDS.85.
- L-glutamine + H2O => L-glutamate + Ammonium in the cytosol. glutaminase (EC 1.4.1.13, 1.4.7.1, 3.5.1.2, 3.5.1.38, 4.3.3.6, 6.3.4.2, 6.3.5.2, 6.3.5.4, 6.3.5.5), encoded by ERR1204037.contigs.RAST.CDS.239.
- L-glutamate + H2O + NADP+ <=> 2-Oxoglutarate + H+ + NADPH + Ammonium in the cytosol. glutamate dehydrogenase (NADP) (EC 1.4.1.4), encoded by ERR1204037.contigs.RAST.CDS.2626.
- 2 L-glutamate + NADP+ <=> 2-Oxoglutarate + L-glutamine + H+ + NADPH in the cytosol. L-Glutamate:NADP+ oxidoreductase (transaminating) (EC 1.4.1.13), encoded by (ERR1204037.contigs.RAST.CDS.2415 or ERR1204037.contigs.RAST.CDS.2363 or ERR1204037.contigs.RAST.CDS.1870) and (ERR1204037.contigs.RAST.CDS.250 or ERR1204037.contigs.RAST.CDS.2088 or ERR1204037.contigs.RAST.CDS.2414).

Subsystem: Glutamate metabolism